Phospholipid Biosynthesis CL(16:1(9Z)/18:0/18:1(9Z)/18:1(11Z)) (PW762069)

Organism: Escherichia coli
Category: Metabolic

Summary
Phospholipids are membrane components in E. coli. The major phospholipids of E. coli are phosphatidylethanolamine, phosphatidylglycerol and cardiolipin. All phospholipids contain sn-glycerol-3-phosphate esterified with fatty acids at the sn-1 and sn-2 positions. The reaction starts from a glycerone phosphate (dihydroxyacetone phosphate) produced in glycolysis. The glycerone phosphate is transformed to a sn-glycerol 3-phosphate (glycerol 3 phosphate) by NADPH driven glycerol-3-phosphate dehydrogenase. Sn-glycerol 3-phosphate is transformed to a 1-acyl-sn-glycerol 3-phosphate(1-oleyl-2-lyso-phosphatidate , 1-palmitoylglycerol 3-phosphate , 1-stearoyl-sn-glycerol 3-phosphate). This can be achieve by a sn-glycerol-3-phosphate 1-0-acyltransferase that interacts either with a long-chain acyl-CoA or with an acyl-[acp]. The 1-acyl-sn-glycerol 3-phosphate is transformed into a 1,2-diacyl-sn-glycerol 3-phosphate through a 1-acylglycerol-3-phosphate O-acyltransferase. This compound is then converted into a CPD-diacylglycerol through a CTP (phosphatidate cytididyltransferase. CPD-diacylglycerol can be transformed either to a L-1-phosphatidylserine or a L-1-phosphatidylglycerol-phosphate through a phosphatidylserine synthase or a phosphatidylglycerophosphate synthase respectively. The L-1-phosphatidylserine transforms into L-1-phosphatidylethanolamine through a phosphatidylserine decarboxylase, o the other hand L-1-phosphatidylglycerol-phosphate gets transformed into a L-1-phosphatidyl-glycerol through a phosphatidylglycerophosphatase. These 2 products combines produce a cardiolipin and a ethanolamine. The L-1 phosphatidyl-glycerol can also interact with cardiolipin synthase resulting in a glycerol and a cardiolipin.

Proteins
Pyruvate dehydrogenase

Genes in the diagram
gpsA, plsB, plsC, cdsA, pssA, psd, pgsA, pgpB, pgpA, clsC

Metabolites
Carbon dioxide; CDP-DG(16:1(9Z)/18:0); Coenzyme A; Cytidine monophosphate; Cytidine triphosphate; DG(16:1(9Z)/18:0/0:0); Dihydroxyacetone phosphate; Ethanolamine; Glycerol 3-phosphate; Hydrogen Ion; L-Serine; LysoPA(16:1(9Z)/0:0); NADP; NADPH; PE(16:1(9Z)/18:0); PG(16:1(9Z)/18:0); PGP(16:1(9Z)/18:0); Phosphate; PS(16:1(9Z)/18:0); Pyrophosphate; Stearoyl-CoA; Water

References
PMID 26443744